Pathway: Biosynthesis of secondary metabolites - Marinobacter sp. RI1 (part 2 of 2)
KEGG pathway mrx01110
Organism: Marinobacter sp. RI1 (Prokaryotes > Bacteria > other Gammaproteobacteria > Marinobacter)
The steps and any description are KEGG's general ones. This genome's genes are matched to them by orthology.
Only part of this genome's gene assignments is listed here.

## Further reactions
- 5-Amino-6-(1-D-ribitylamino)uracil + L-3,4-Dihydroxybutan-2-one 4-phosphate <=> 6,7-Dimethyl-8-(D-ribityl)lumazine. 5-Amino-6-(1-D-ribitylamino)uracil + L-3,4-Dihydroxybutan-2-one 4-phosphate <=> 6,7-Dimethyl-8-(D-ribityl)lumazine + 2 H2O + Orthophosphate (R04457, EC 2.5.1.78). Catalysed by 6,7-dimethyl-8-ribityllumazine synthase: ribE (MspRI1_33180).
- 1,4-Dihydroxy-2-naphthoate + all-trans-Polyprenyl diphosphate <=> Demethylmenaquinol. all-trans-Polyprenyl diphosphate + 1,4-Dihydroxy-2-naphthoate <=> Demethylmenaquinol + Diphosphate + CO2 (R10757, EC 2.5.1.74). Catalysed by 1,4-dihydroxy-2-naphthoate polyprenyltransferase: menA (MspRI1_06060).
- Demethylmenaquinol <=> Menaquinol. Demethylmenaquinol + S-Adenosyl-L-methionine <=> Menaquinol + S-Adenosyl-L-homocysteine (R09736, EC 2.1.1.163). Catalysed by demethylmenaquinone methyltransferase / 2-methoxy-6-polyprenyl-1,4-benzoquinol methylase: ubiE.
- D-Mannose 1-phosphate <=> GDP-mannose. GTP + D-Mannose 1-phosphate <=> Diphosphate + GDP-mannose (R00885, EC 2.7.7.13). Catalysed by mannose-1-phosphate guanylyltransferase: cpsB (MspRI1_33660).
- Uroporphyrinogen III <=> Precorrin 2. 2 S-Adenosyl-L-methionine + Uroporphyrinogen III <=> 2 S-Adenosyl-L-homocysteine + Precorrin 2 (R03194, EC 2.1.1.107). Catalysed by uroporphyrin-III C-methyltransferase: MspRI1_01200.
- Anthraniloyl-CoA <=> 2-Methylquinolin-4-ol. Anthraniloyl-CoA + 2 Malonyl-CoA <=> 2-Methylquinolin-4-ol + 3 CO2 + 3 CoA (R12049, EC 2.3.1.-). Catalysed by acyl carrier protein: acpP (MspRI1_26450).
- Indoleglycerol phosphate <=> Indole. Indoleglycerol phosphate <=> Indole + D-Glyceraldehyde 3-phosphate (R02340, EC 4.2.1.20). Catalysed by tryptophan synthase alpha chain: trpA; tryptophan synthase beta chain: trpB; tryptophan synthase beta chain: MspRI1_12860.
- L-Methionine <=> S-Adenosyl-L-methionine. Orthophosphate + Diphosphate + S-Adenosyl-L-methionine <=> ATP + L-Methionine + H2O (R00177, EC 2.5.1.6). Catalysed by S-adenosylmethionine synthetase: metK (MspRI1_13090).
- dTDP-4-dehydro-beta-L-rhamnose <=> dTDP-L-rhamnose. dTDP-L-rhamnose + NADP+ <=> dTDP-4-dehydro-beta-L-rhamnose + NADPH + H+ (R02777, EC 1.1.1.133). Catalysed by dTDP-4-dehydrorhamnose reductase: rfbD (MspRI1_31820).
- Chorismate <=> Prephenate (R01715, EC 5.4.99.5). Catalysed by chorismate mutase / prephenate dehydratase: pheA (MspRI1_19870).
- Prephenate <=> Phenylpyruvate. Prephenate <=> Phenylpyruvate + H2O + CO2 (R01373, EC 4.2.1.51). Catalysed by chorismate mutase / prephenate dehydratase: pheA.
- Phenylpyruvate <=> L-Phenylalanine. L-Phenylalanine + 2-Oxoglutarate <=> Phenylpyruvate + L-Glutamate (R00694, EC 2.6.1.9). Catalysed by histidinol-phosphate aminotransferase: hisC_1, hisC_2.
- Siroheme <=> 12,18-Didecarboxysiroheme. Siroheme <=> 12,18-Didecarboxysiroheme + 2 CO2 (R12000, EC 4.1.1.111). Catalysed by siroheme decarboxylase: MspRI1_12230.
- L-Arogenate <=> L-Phenylalanine. L-Arogenate <=> L-Phenylalanine + H2O + CO2 (R00691, EC 4.2.1.51). Catalysed by chorismate mutase / prephenate dehydratase: pheA.
- L-Glutamate + L-Cysteine => gamma-L-Glutamyl-L-cysteine. ATP + L-Glutamate + L-Cysteine <=> ADP + Orthophosphate + gamma-L-Glutamyl-L-cysteine (R00894, EC 6.3.2.2). Catalysed by glutamate---cysteine ligase: gshA (MspRI1_01400).
- trans,trans-Farnesyl diphosphate <=> di-trans,poly-cis-Undecaprenyl diphosphate. trans,trans-Farnesyl diphosphate + 8 Isopentenyl diphosphate <=> di-trans,poly-cis-Undecaprenyl diphosphate + 8 Diphosphate (R06447, EC 2.5.1.31). Catalysed by undecaprenyl diphosphate synthase: uppS (MspRI1_18020).
- Acyl-carrier protein + Malonyl-CoA <=> Malonyl-[acyl-carrier protein]. Malonyl-CoA + Acyl-carrier protein <=> CoA + Malonyl-[acyl-carrier protein] (R01626, EC 2.3.1.39). Catalysed by [acyl-carrier-protein] S-malonyltransferase: fabD (MspRI1_26470).
- Acetyl-CoA <=> Malonyl-CoA. ATP + Acetyl-CoA + HCO3- <=> ADP + Orthophosphate + Malonyl-CoA (R00742, EC 6.4.1.2). Catalysed by acetyl-CoA carboxylase, biotin carboxylase subunit: accC (MspRI1_09750); acetyl-CoA carboxylase carboxyl transferase subunit beta: accD (MspRI1_23620); acetyl-CoA carboxylase biotin carboxyl carrier protein: accB (MspRI1_09760).
- Propanoyl-CoA + Acetyl-CoA <=> 2-Methylacetoacetyl-CoA. Propanoyl-CoA + Acetyl-CoA <=> CoA + 2-Methylacetoacetyl-CoA (R00927, EC 2.3.1.16). Catalysed by acetyl-CoA acyltransferase: fadA.
- Malonyl-CoA <=> Dodecanoyl-[acyl-carrier protein]. Malonyl-CoA + Acetyl-CoA <=> Dodecanoyl-[acyl-carrier protein] (R11671). Catalysed by enoyl-[acyl-carrier protein] reductase I: fabI (MspRI1_23480); [acyl-carrier-protein] S-malonyltransferase: fabD.
- Pyruvate <=> Phosphoenolpyruvate. ATP + Pyruvate <=> ADP + Phosphoenolpyruvate (R00200, EC 2.7.1.40). Catalysed by pyruvate kinase: pyk (MspRI1_26120).
- Pyruvate <=> Acetyl-CoA. Pyruvate + CoA + NAD+ <=> Acetyl-CoA + CO2 + NADH + H+ (R00209, EC 1.2.1.104). Catalysed by pyruvate dehydrogenase E1 component: aceE (MspRI1_11200); dihydrolipoyl dehydrogenase: MspRI1_09250, lpdA; pyruvate dehydrogenase E2 component (dihydrolipoyllysine-residue acetyltransferase): aceF (MspRI1_11210).
- 4-Coumarate <=> 4-Hydroxystyrene. 4-Coumarate <=> 4-Hydroxystyrene + CO2 (R02952, EC 4.1.1.102). Catalysed by flavin prenyltransferase: ubiX.
- Sinapyl alcohol <=> Syringyl lignin (R03919, EC 1.11.1.21). Catalysed by catalase-peroxidase: katG (MspRI1_20210).
- L-Tyrosine <=> 3-(4-Hydroxyphenyl)pyruvate. L-Tyrosine + 2-Oxoglutarate <=> 3-(4-Hydroxyphenyl)pyruvate + L-Glutamate (R00734, EC 2.6.1.9). Catalysed by histidinol-phosphate aminotransferase: hisC_1, hisC_2.
- Coniferyl alcohol <=> Guaiacyl lignin (R02596, EC 1.11.1.21). Catalysed by catalase-peroxidase: katG.
- 4-Coumaryl alcohol <=> p-Hydroxyphenyl lignin (R04007, EC 1.11.1.21). Catalysed by catalase-peroxidase: katG.
- Dimethylallyl diphosphate <=> tRNA containing 6-isopentenyladenosine. Dimethylallyl diphosphate + tRNA adenine <=> Diphosphate + tRNA containing 6-isopentenyladenosine (R01122, EC 2.5.1.75). Catalysed by tRNA dimethylallyltransferase: miaA (MspRI1_15750).
- Dimethylallyl diphosphate <=> 1-Hydroxy-2-methyl-2-butenyl 4-diphosphate. Dimethylallyl diphosphate + 2 Oxidized ferredoxin + H2O <=> 1-Hydroxy-2-methyl-2-butenyl 4-diphosphate + 2 Reduced ferredoxin + 2 H+ (R08210, EC 1.17.7.4). Catalysed by 4-hydroxy-3-methylbut-2-en-1-yl diphosphate reductase: ispH.
- Menaquinone <=> Menaquinol. Menaquinone + H+ + NADH <=> Menaquinol + NAD+ (R02964, EC 1.6.5.2). Catalysed by NAD(P)H dehydrogenase (quinone): wrbA_1 (MspRI1_12160), wrbA_2 (MspRI1_18930).
- Phylloquinol <=> Phylloquinone. Phylloquinone + NADH + H+ <=> Phylloquinol + NAD+ (R03816, EC 1.6.5.2). Catalysed by NAD(P)H dehydrogenase (quinone): wrbA_1, wrbA_2.
- L-Valine <=> 3-Methyl-2-oxobutanoic acid. L-Valine + Pyruvate <=> 3-Methyl-2-oxobutanoic acid + L-Alanine (R01215, EC 2.6.1.66). Catalysed by alanine-synthesizing transaminase: MspRI1_25540.
- 2-Oxoglutarate <=> Succinyl-CoA. 2-Oxoglutarate + CoA + NAD+ <=> Succinyl-CoA + CO2 + NADH + H+ (R08549, EC 1.2.1.105). Catalysed by dihydrolipoyl dehydrogenase: MspRI1_09250, lpdA; 2-oxoglutarate dehydrogenase E2 component (dihydrolipoamide succinyltransferase): odhB (MspRI1_21150).
- L-Glutamate <=> 2-Oxoglutarate. 2 L-Glutamate + NADP+ <=> L-Glutamine + 2-Oxoglutarate + NADPH + H+ (R00114, EC 1.4.1.13). Catalysed by glutamate synthase (NADPH) large chain: gltB (MspRI1_33280); glutamate synthase (NADPH) small chain: MspRI1_33270.
- L-Glutamate <=> L-Glutamyl 5-phosphate. ATP + L-Glutamate <=> ADP + L-Glutamyl 5-phosphate (R00239, EC 2.7.2.11). Catalysed by glutamate 5-kinase: proB (MspRI1_33050).
- L-Glutamate <=> N-Acetyl-L-glutamate. Acetyl-CoA + L-Glutamate <=> CoA + N-Acetyl-L-glutamate (R00259, EC 2.3.1.1). Catalysed by amino-acid N-acetyltransferase: argA (MspRI1_08520).
- N-Acetyl-L-glutamate <=> N-Acetyl-L-glutamate 5-phosphate. ATP + N-Acetyl-L-glutamate <=> ADP + N-Acetyl-L-glutamate 5-phosphate (R02649, EC 2.7.2.8). Catalysed by acetylglutamate kinase: argB (MspRI1_08490).
- L-Glutamate + L-Aspartate 4-semialdehyde <=> 2-Oxoglutarate + L-2,4-Diaminobutanoate (R06977, EC 2.6.1.76). Catalysed by diaminobutyrate-2-oxoglutarate transaminase: ectB (MspRI1_03570).
- Uroporphyrinogen I <=> Coproporphyrinogen I. Uroporphyrinogen I <=> Coproporphyrinogen I + 4 CO2 (R04972, EC 4.1.1.37). Catalysed by uroporphyrinogen decarboxylase: hemE.
- Heme <=> Heme O. Heme + H2O + trans,trans-Farnesyl diphosphate <=> Heme O + Diphosphate (R07411, EC 2.5.1.141). Catalysed by heme o synthase: cyoE (MspRI1_04420).
- Heme O <=> Heme A. Heme O + H2O + 2 Acceptor <=> Heme A + 2 Reduced acceptor (R07412, EC 1.17.99.9). Catalysed by heme a synthase: MspRI1_04430.
- 3-Phospho-D-glycerate <=> 3-Phosphonooxypyruvate. 3-Phospho-D-glycerate + NAD+ <=> 3-Phosphonooxypyruvate + NADH + H+ (R01513, EC 1.1.1.95). Catalysed by D-3-phosphoglycerate dehydrogenase / 2-oxoglutarate reductase: serA (MspRI1_15260).
- L-Serine <=> Pyruvate. L-Serine <=> Pyruvate + Ammonia (R00220, EC 4.3.1.19). Catalysed by threonine dehydratase: ilvA (MspRI1_09840).
- L-Serine <=> O-Phospho-L-serine. O-Phospho-L-serine + H2O <=> L-Serine + Orthophosphate (R00582, EC 3.1.3.3). Catalysed by phosphoserine phosphatase: serB (MspRI1_15590); phosphoserine / homoserine phosphotransferase: thrH.
- O-Phospho-L-serine <=> 3-Phosphonooxypyruvate. O-Phospho-L-serine + 2-Oxoglutarate <=> 3-Phosphonooxypyruvate + L-Glutamate (R04173, EC 2.6.1.52). Catalysed by phosphoserine aminotransferase: serC (MspRI1_19860).
- L-Cystathionine <=> L-Cysteine. L-Cystathionine + H2O <=> L-Cysteine + Ammonia + 2-Oxobutanoate (R01001, EC 4.4.1.1). Catalysed by cystathionine gamma-lyase: megL (MspRI1_26770).
- L-Homocysteine <=> L-Methionine. 5-Methyltetrahydrofolate + L-Homocysteine <=> Tetrahydrofolate + L-Methionine (R00946, EC 2.1.1.13). Catalysed by 5-methyltetrahydrofolate--homocysteine methyltransferase: metH (MspRI1_23320).
- 2-(2'-Methylthio)ethylmalic acid <=> 3-(2'-Methylthio)ethylmalic acid (R08620, EC 4.2.1.170). Catalysed by 3-isopropylmalate/(R)-2-methylmalate dehydratase large subunit: leuC.
- 2-Oxo-5-methylthiopentanoic acid <=> Homomethionine. 2-Oxo-5-methylthiopentanoic acid + L-Amino acid <=> Homomethionine + 2-Oxo acid (R08622, EC 2.6.1.-). Catalysed by branched-chain amino acid aminotransferase: ilvE.
- L-Homocysteine <=> L-Methionine. 5-Methyltetrahydropteroyltri-L-glutamate + L-Homocysteine <=> Tetrahydropteroyltri-L-glutamate + L-Methionine (R04405, EC 2.1.1.14). Catalysed by 5-methyltetrahydropteroyltriglutamate--homocysteine methyltransferase: metE (MspRI1_33520).
- 2-Phospho-D-glycerate <=> Phosphoenolpyruvate. 2-Phospho-D-glycerate <=> Phosphoenolpyruvate + H2O (R00658, EC 4.2.1.11). Catalysed by enolase 1/2/3: eno (MspRI1_19010).
- 2-Phospho-D-glycerate <=> 3-Phospho-D-glycerate (R01518, EC 5.4.2.12). Catalysed by 2,3-bisphosphoglycerate-independent phosphoglycerate mutase: gpmM (MspRI1_11830).
- Ammonia <=> L-Glutamine. L-Glutamine + H2O <=> L-Glutamate + Ammonia (R00256, EC 6.3.5.5). Catalysed by carbamoyl-phosphate synthase large subunit: carB; carbamoyl-phosphate synthase small subunit: carA.
- L-Proline <=> (S)-1-Pyrroline-5-carboxylate. L-Proline + NAD+ <=> (S)-1-Pyrroline-5-carboxylate + NADH + H+ (R01248, EC 1.5.1.2). Catalysed by pyrroline-5-carboxylate reductase: proC (MspRI1_00680).
- L-Proline <=> (S)-1-Pyrroline-5-carboxylate. L-Proline + NADP+ <=> (S)-1-Pyrroline-5-carboxylate + NADPH + H+ (R01251, EC 1.5.1.2). Catalysed by pyrroline-5-carboxylate reductase: proC.
- L-Proline <=> (S)-1-Pyrroline-5-carboxylate. L-Proline + Quinone <=> (S)-1-Pyrroline-5-carboxylate + Hydroquinone (R01253, EC 1.5.5.2). Catalysed by RHH-type transcriptional regulator, proline utilization regulon repressor / proline dehydrogenase / delta 1-pyrroline-5-carboxylate dehydrogenase: putA (MspRI1_28410).
- ATP + Glycerol <=> ADP + sn-Glycerol 3-phosphate (R00847, EC 2.7.1.30). Catalysed by glycerol kinase: glpK (MspRI1_31210).
- Links Triacylglycerol and 1,2-Diacyl-sn-glycerol. Triacylglycerol + H2O <=> 1,2-Diacyl-sn-glycerol + Fatty acid (R02250, EC 3.1.1.3). Catalysed by triacylglycerol lipase: MspRI1_09140.
- CDP-diacylglycerol <=> Phosphatidylserine. CDP-diacylglycerol + L-Serine <=> CMP + Phosphatidylserine (R01800, EC 2.7.8.8). Catalysed by CDP-diacylglycerol---serine O-phosphatidyltransferase: pssA (MspRI1_32790).
- Phosphatidate <=> CDP-diacylglycerol. CTP + Phosphatidate <=> Diphosphate + CDP-diacylglycerol (R01799, EC 2.7.7.41). Catalysed by phosphatidate cytidylyltransferase: cdsA (MspRI1_18030).
- ADP <=> ATP. ATP + NDP <=> ADP + Nucleoside triphosphate (R00331, EC 2.7.4.6). Catalysed by nucleoside-diphosphate kinase: ndk (MspRI1_20800).
- N-Acetyl-L-glutamate 5-semialdehyde <=> N-Acetyl-L-glutamate 5-phosphate. N-Acetyl-L-glutamate 5-semialdehyde + Orthophosphate + NADP+ <=> N-Acetyl-L-glutamate 5-phosphate + NADPH + H+ (R03443, EC 1.2.1.38). Catalysed by N-acetyl-gamma-glutamyl-phosphate reductase: argC (MspRI1_00070).
- S-Adenosylmethioninamine + Putrescine <=> Spermidine. S-Adenosylmethioninamine + Putrescine <=> 5'-Methylthioadenosine + Spermidine (R01920, EC 2.5.1.16). Catalysed by spermidine synthase: speE (MspRI1_00820).
- sn-Glycerol 3-phosphate <=> 1-Acyl-sn-glycerol 3-phosphate. sn-Glycerol 3-phosphate + Acyl-CoA <=> 1-Acyl-sn-glycerol 3-phosphate + CoA (R00851, EC 2.3.1.15). Catalysed by glycerol-3-phosphate O-acyltransferase: plsB (MspRI1_30620).
- sn-Glycerol 3-phosphate <=> 1-Acyl-sn-glycerol 3-phosphate. Acyl phosphate + sn-Glycerol 3-phosphate <=> 1-Acyl-sn-glycerol 3-phosphate + Orthophosphate (R12241, EC 2.3.1.275). Catalysed by acyl phosphate:glycerol-3-phosphate acyltransferase: plsY (MspRI1_00360).
- D-Ribulose 5-phosphate <=> D-Xylulose 5-phosphate (R01529, EC 5.1.3.1). Catalysed by ribulose-phosphate 3-epimerase: rpe (MspRI1_08940).
- 2-Polyprenyl-6-methoxyphenol <=> 2-Polyprenyl-6-methoxy-1,4-benzoquinone. 2-Polyprenyl-6-methoxyphenol + Oxygen <=> 2-Polyprenyl-6-methoxy-1,4-benzoquinone + H2O (R08773, EC 1.14.13.-). Catalysed by 2-octaprenyl-6-methoxyphenol hydroxylase: ubiH.
- 2-Polyprenyl-6-methoxy-1,4-benzoquinone <=> 2-Polyprenyl-3-methyl-6-methoxy-1,4-benzoquinone. 2-Polyprenyl-6-methoxy-1,4-benzoquinone + S-Adenosyl-L-methionine <=> 2-Polyprenyl-3-methyl-6-methoxy-1,4-benzoquinone + S-Adenosyl-L-homocysteine (R08774). Catalysed by demethylmenaquinone methyltransferase / 2-methoxy-6-polyprenyl-1,4-benzoquinol methylase: ubiE.
- 2-Polyprenyl-3-methyl-6-methoxy-1,4-benzoquinone <=> 2-Polyprenyl-3-methyl-5-hydroxy-6-methoxy-1,4-benzoquinone. 2-Polyprenyl-3-methyl-6-methoxy-1,4-benzoquinone + Reduced acceptor + Oxygen <=> 2-Polyprenyl-3-methyl-5-hydroxy-6-methoxy-1,4-benzoquinone + Acceptor + H2O (R08775, EC 1.14.13.-). Catalysed by 3-demethoxyubiquinol 3-hydroxylase: ubiF.
- D-Fructose 1,6-bisphosphate <=> Glycerone phosphate + D-Glyceraldehyde 3-phosphate (R01068, EC 4.1.2.13). Catalysed by fructose-bisphosphate aldolase, class II: fba (MspRI1_13140).
- D-Glyceraldehyde 3-phosphate <=> Glycerone phosphate (R01015, EC 5.3.1.1). Catalysed by triosephosphate isomerase (TIM): tpiA (MspRI1_10960).
- D-Glyceraldehyde 3-phosphate <=> 3-Phospho-D-glyceroyl phosphate. D-Glyceraldehyde 3-phosphate + Orthophosphate + NAD+ <=> 3-Phospho-D-glyceroyl phosphate + NADH + H+ (R01061, EC 1.2.1.12). Catalysed by glyceraldehyde 3-phosphate dehydrogenase (phosphorylating): MspRI1_27100.
- D-Glyceraldehyde 3-phosphate + D-Fructose 6-phosphate <=> D-Erythrose 4-phosphate + D-Xylulose 5-phosphate. D-Fructose 6-phosphate + D-Glyceraldehyde 3-phosphate <=> D-Erythrose 4-phosphate + D-Xylulose 5-phosphate (R01067, EC 2.2.1.1). Catalysed by transketolase: tkt (MspRI1_13110).
- D-Glyceraldehyde 3-phosphate + Sedoheptulose 7-phosphate <=> D-Xylulose 5-phosphate + D-Ribose 5-phosphate. Sedoheptulose 7-phosphate + D-Glyceraldehyde 3-phosphate <=> D-Ribose 5-phosphate + D-Xylulose 5-phosphate (R01641, EC 2.2.1.1). Catalysed by transketolase: tkt.
- D-Ribose 5-phosphate <=> D-Ribulose 5-phosphate (R01056, EC 5.3.1.6). Catalysed by ribose 5-phosphate isomerase A: rpiA (MspRI1_09830).
- D-Glyceraldehyde 3-phosphate + Sedoheptulose 7-phosphate <=> D-Erythrose 4-phosphate + D-Fructose 6-phosphate. Sedoheptulose 7-phosphate + D-Glyceraldehyde 3-phosphate <=> D-Erythrose 4-phosphate + D-Fructose 6-phosphate (R08575, EC 2.2.1.2). Catalysed by transaldolase: tal (MspRI1_26970).
- 2-Oxoadipate <=> Glutaryl-CoA. 2-Oxoadipate + CoA + NAD+ <=> Glutaryl-CoA + CO2 + NADH + H+ (R01933, EC 1.2.1.-). Catalysed by dihydrolipoyl dehydrogenase: MspRI1_09250, lpdA; 2-oxoglutarate dehydrogenase E2 component (dihydrolipoamide succinyltransferase): odhB.
- Indole <=> L-Tryptophan. L-Serine + Indole <=> L-Tryptophan + H2O (R00674, EC 4.2.1.20). Catalysed by tryptophan synthase alpha chain: trpA; tryptophan synthase beta chain: trpB; tryptophan synthase beta chain: MspRI1_12860.
- S-Adenosyl-L-methionine <=> S-Adenosylmethioninamine. S-Adenosyl-L-methionine + H+ <=> S-Adenosylmethioninamine + CO2 (R00178, EC 4.1.1.50). Catalysed by S-adenosylmethionine decarboxylase: speD (MspRI1_08570).
- L-Arginine <=> L-Citrulline. L-Arginine + H2O <=> L-Citrulline + Ammonia (R00552, EC 3.5.3.6). Catalysed by arginine deiminase: arcA (MspRI1_02490).
- L-Arginine <=> Agmatine. L-Arginine <=> Agmatine + CO2 (R00566, EC 4.1.1.19). Catalysed by arginine decarboxylase: speA (MspRI1_00830).
- alpha-D-Glucose 6-phosphate <=> beta-D-Glucose 6-phosphate (R02739, EC 5.1.3.15, 5.3.1.9). Catalysed by glucose-6-phosphate 1-epimerase: MspRI1_24220; glucose-6-phosphate isomerase: pgi (MspRI1_00330).
- beta-D-Glucose 6-phosphate <=> D-Glucono-1,5-lactone 6-phosphate. beta-D-Glucose 6-phosphate + NADP+ <=> D-Glucono-1,5-lactone 6-phosphate + NADPH + H+ (R02736, EC 1.1.1.363, 1.1.1.49). Catalysed by glucose-6-phosphate 1-dehydrogenase: zwf (MspRI1_26150).
- D-Glucono-1,5-lactone 6-phosphate <=> 6-Phospho-D-gluconate. D-Glucono-1,5-lactone 6-phosphate + H2O <=> 6-Phospho-D-gluconate (R02035, EC 3.1.1.31). Catalysed by 6-phosphogluconolactonase: pgl (MspRI1_26140).
- beta-D-Glucose 6-phosphate <=> D-Glucono-1,5-lactone 6-phosphate. beta-D-Glucose 6-phosphate + NAD+ <=> D-Glucono-1,5-lactone 6-phosphate + NADH + H+ (R10907, EC 1.1.1.363). Catalysed by glucose-6-phosphate 1-dehydrogenase: zwf.
- alpha-D-Glucose 6-phosphate <=> beta-D-Fructose 6-phosphate (R02740, EC 5.3.1.9). Catalysed by glucose-6-phosphate isomerase: pgi.
- alpha-D-Glucose 6-phosphate <=> D-Fructose 6-phosphate (R13199, EC 5.3.1.9). Catalysed by glucose-6-phosphate isomerase: pgi.
- D-Glucose 6-phosphate <=> D-Glucose. ATP + D-Glucose <=> ADP + D-Glucose 6-phosphate (R00299, EC 2.7.1.2). Catalysed by glucokinase: MspRI1_26100.
- D-Glucose 6-phosphate <=> D-Fructose 6-phosphate (R00771, EC 5.3.1.9). Catalysed by glucose-6-phosphate isomerase: pgi.
- Starch <=> D-Glucose 1-phosphate. Starch + Orthophosphate <=> Amylose + D-Glucose 1-phosphate (R02111, EC 2.4.1.1). Catalysed by 4-alpha-glucanotransferase: malQ (MspRI1_22550).
- L-Homoserine <=> O-Succinyl-L-homoserine. Succinyl-CoA + L-Homoserine <=> CoA + O-Succinyl-L-homoserine (R01777, EC 2.3.1.46). Catalysed by homoserine O-acetyltransferase/O-succinyltransferase: MspRI1_00710.
- Succinate <=> Succinyl-CoA. ATP + Succinate + CoA <=> ADP + Orthophosphate + Succinyl-CoA (R00405, EC 6.2.1.5). Catalysed by succinyl-CoA synthetase alpha subunit: sucD (MspRI1_21180); succinyl-CoA synthetase beta subunit: sucC (MspRI1_21170).
- Succinate <=> Fumarate. Quinone + Succinate <=> Hydroquinone + Fumarate (R02164, EC 1.3.5.1). Catalysed by succinate dehydrogenase flavoprotein subunit: sdhA (MspRI1_21120); succinate dehydrogenase cytochrome b subunit: sdhC (MspRI1_21100); succinate dehydrogenase membrane anchor subunit: sdhD (MspRI1_21110).
- L-Threonine <=> 2-Oxobutanoate. L-Threonine <=> 2-Oxobutanoate + Ammonia (R00996, EC 4.3.1.19). Catalysed by threonine dehydratase: ilvA.
- Fe-coproporphyrin III <=> Coproporphyrin III. Fe-coproporphyrin III + 2 H+ <=> Coproporphyrin III + Fe2+ (R11329, EC 4.99.1.9). Catalysed by protoporphyrin/coproporphyrin ferrochelatase: hemH.
- Aminofructose 6-phosphate <=> Iminoerythrose 4-phosphate. Aminofructose 6-phosphate + D-Ribose 5-phosphate <=> Iminoerythrose 4-phosphate + Sedoheptulose 7-phosphate (R06590, EC 2.2.1.1). Catalysed by transketolase: tkt.
- AMP <=> ADP. ATP + AMP <=> 2 ADP (R00127, EC 2.7.4.3). Catalysed by adenylate kinase: adk (MspRI1_30660).
- IMP <=> 1-(5'-Phosphoribosyl)-5-formamido-4-imidazolecarboxamide. IMP + H2O <=> 1-(5'-Phosphoribosyl)-5-formamido-4-imidazolecarboxamide (R01127, EC 3.5.4.10). Catalysed by phosphoribosylaminoimidazolecarboxamide formyltransferase / IMP cyclohydrolase: purH (MspRI1_09700).
- IMP <=> Xanthosine 5'-phosphate. IMP + NAD+ + H2O <=> Xanthosine 5'-phosphate + NADH + H+ (R01130, EC 1.1.1.205). Catalysed by IMP dehydrogenase: guaB (MspRI1_25090).
- Xanthosine 5'-phosphate <=> Xanthosine. Xanthosine 5'-phosphate + H2O <=> Xanthosine + Orthophosphate (R02719, EC 3.1.3.5). Catalysed by 5'/3'-nucleotidase: surE (MspRI1_19060); 5'-nucleotidase / UDP-sugar diphosphatase: nadN (MspRI1_01950).
- Sulfate <=> Adenylyl sulfate. ATP + Sulfate <=> Diphosphate + Adenylyl sulfate (R00529, EC 2.7.7.4). Catalysed by sulfate adenylyltransferase subunit 1: cysN (MspRI1_16100); sulfate adenylyltransferase subunit 2: cysD (MspRI1_16110).
- L-Asparagine <=> L-Aspartate. ATP + L-Aspartate + L-Glutamine + H2O <=> AMP + Diphosphate + L-Asparagine + L-Glutamate (R00578, EC 6.3.5.4). Catalysed by asparagine synthase (glutamine-hydrolysing): asnB (MspRI1_24360).
- N-Acetylornithine <=> L-Ornithine. N-Acetylornithine + H2O <=> Acetate + L-Ornithine (R00669, EC 3.5.1.16). Catalysed by acetylornithine deacetylase: argE (MspRI1_08510).
- Ethanol <=> Acetaldehyde. Ethanol + NADP+ <=> Acetaldehyde + NADPH + H+ (R00746, EC 1.1.1.2). Catalysed by alcohol dehydrogenase (NADP+): MspRI1_22040.
- Ethanol <=> Acetaldehyde. Ethanol + NAD+ <=> Acetaldehyde + NADH + H+ (R00754, EC 1.1.1.1). Catalysed by alcohol dehydrogenase: MspRI1_20130.
- 5-Phosphoribosylamine <=> 5-Phospho-alpha-D-ribose 1-diphosphate. 5-Phosphoribosylamine + Diphosphate + L-Glutamate <=> L-Glutamine + 5-Phospho-alpha-D-ribose 1-diphosphate + H2O (R01072, EC 2.4.2.14). Catalysed by amidophosphoribosyltransferase: purF (MspRI1_23580).
- L-Leucine <=> 4-Methyl-2-oxopentanoate. L-Leucine + 2-Oxoglutarate <=> 4-Methyl-2-oxopentanoate + L-Glutamate (R01090, EC 2.6.1.42). Catalysed by branched-chain amino acid aminotransferase: ilvE.
- beta-D-Glucose <=> beta-D-Glucose 6-phosphate. ATP + beta-D-Glucose <=> ADP + beta-D-Glucose 6-phosphate (R01600, EC 2.7.1.2). Catalysed by glucokinase: MspRI1_26100.
- alpha-D-Glucose <=> alpha-D-Glucose 6-phosphate. ATP + alpha-D-Glucose <=> ADP + alpha-D-Glucose 6-phosphate (R01786, EC 2.7.1.2). Catalysed by glucokinase: MspRI1_26100.
- (S)-3-Hydroxybutanoyl-CoA <=> Acetoacetyl-CoA. (S)-3-Hydroxybutanoyl-CoA + NAD+ <=> Acetoacetyl-CoA + NADH + H+ (R01975, EC 1.1.1.35). Catalysed by 3-hydroxyacyl-CoA dehydrogenase / enoyl-CoA hydratase / 3-hydroxybutyryl-CoA epimerase / enoyl-CoA isomerase: fadB (MspRI1_21030).
- (S)-3-Hydroxybutanoyl-CoA <=> Crotonoyl-CoA. (S)-3-Hydroxybutanoyl-CoA <=> Crotonoyl-CoA + H2O (R03026, EC 4.2.1.17). Catalysed by 3-hydroxyacyl-CoA dehydrogenase / enoyl-CoA hydratase / 3-hydroxybutyryl-CoA epimerase / enoyl-CoA isomerase: fadB.
- 5-Phosphoribosylamine <=> 5'-Phosphoribosylglycinamide. ATP + 5-Phosphoribosylamine + Glycine <=> ADP + Orthophosphate + 5'-Phosphoribosylglycinamide (R04144, EC 6.3.4.13). Catalysed by phosphoribosylamine---glycine ligase: purD (MspRI1_09690).
- 5'-Phosphoribosylglycinamide <=> 5'-Phosphoribosyl-N-formylglycinamide. 10-Formyltetrahydrofolate + 5'-Phosphoribosylglycinamide <=> Tetrahydrofolate + 5'-Phosphoribosyl-N-formylglycinamide (R04325, EC 2.1.2.2). Catalysed by phosphoribosylglycinamide formyltransferase 1: purN (MspRI1_19250).
- 5'-Phosphoribosyl-N-formylglycinamide <=> 2-(Formamido)-N1-(5'-phosphoribosyl)acetamidine. ATP + 5'-Phosphoribosyl-N-formylglycinamide + L-Glutamine + H2O <=> ADP + Orthophosphate + 2-(Formamido)-N1-(5'-phosphoribosyl)acetamidine + L-Glutamate (R04463, EC 6.3.5.3). Catalysed by phosphoribosylformylglycinamidine synthase: purL (MspRI1_18670).
- 2-(Formamido)-N1-(5'-phosphoribosyl)acetamidine <=> Aminoimidazole ribotide. ATP + 2-(Formamido)-N1-(5'-phosphoribosyl)acetamidine <=> ADP + Orthophosphate + Aminoimidazole ribotide (R04208, EC 6.3.3.1). Catalysed by phosphoribosylformylglycinamidine cyclo-ligase: purM (MspRI1_19260).
- 5-Carboxyamino-1-(5-phospho-D-ribosyl)imidazole <=> 1-(5-Phospho-D-ribosyl)-5-amino-4-imidazolecarboxylate (R07405, EC 5.4.99.18). Catalysed by 5-(carboxyamino)imidazole ribonucleotide mutase: purE (MspRI1_28000).
- 1-(5'-Phosphoribosyl)-5-amino-4-(N-succinocarboxamide)-imidazole <=> 1-(5'-Phosphoribosyl)-5-amino-4-imidazolecarboxamide. 1-(5'-Phosphoribosyl)-5-amino-4-(N-succinocarboxamide)-imidazole <=> Fumarate + 1-(5'-Phosphoribosyl)-5-amino-4-imidazolecarboxamide (R04559, EC 4.3.2.2). Catalysed by adenylosuccinate lyase: purB (MspRI1_25460).
- 1-(5'-Phosphoribosyl)-5-amino-4-imidazolecarboxamide <=> 1-(5'-Phosphoribosyl)-5-formamido-4-imidazolecarboxamide. 10-Formyltetrahydrofolate + 1-(5'-Phosphoribosyl)-5-amino-4-imidazolecarboxamide <=> Tetrahydrofolate + 1-(5'-Phosphoribosyl)-5-formamido-4-imidazolecarboxamide (R04560, EC 2.1.2.3). Catalysed by phosphoribosylaminoimidazolecarboxamide formyltransferase / IMP cyclohydrolase: purH.
- (2S,3S)-3-Hydroxy-2-methylbutanoyl-CoA <=> 2-Methylacetoacetyl-CoA. (2S,3S)-3-Hydroxy-2-methylbutanoyl-CoA + NAD+ <=> 2-Methylacetoacetyl-CoA + NADH + H+ (R04203, EC 1.1.1.35). Catalysed by 3-hydroxyacyl-CoA dehydrogenase / enoyl-CoA hydratase / 3-hydroxybutyryl-CoA epimerase / enoyl-CoA isomerase: fadB.
- (2S,3S)-3-Hydroxy-2-methylbutanoyl-CoA <=> 2-Methylbut-2-enoyl-CoA. (2S,3S)-3-Hydroxy-2-methylbutanoyl-CoA <=> 2-Methylbut-2-enoyl-CoA + H2O (R04204, EC 4.2.1.17). Catalysed by 3-hydroxyacyl-CoA dehydrogenase / enoyl-CoA hydratase / 3-hydroxybutyryl-CoA epimerase / enoyl-CoA isomerase: fadB.
- 2-Octaprenyl-6-methoxy-1,4-benzoquinone <=> 2-Octaprenyl-3-methyl-6-methoxy-1,4-benzoquinone. 2-Octaprenyl-6-methoxy-1,4-benzoquinone + S-Adenosyl-L-methionine <=> 2-Octaprenyl-3-methyl-6-methoxy-1,4-benzoquinone + S-Adenosyl-L-homocysteine (R04990). Catalysed by demethylmenaquinone methyltransferase / 2-methoxy-6-polyprenyl-1,4-benzoquinol methylase: ubiE.
- Ethanol <=> Acetaldehyde. Ethanol + 2 Ferricytochrome c <=> 2 Ferrocytochrome c + Acetaldehyde + 2 H+ (R05198, EC 1.1.2.8). Catalysed by alcohol dehydrogenase (cytochrome c): MspRI1_10370.
- Dihydro-heme d1 <=> Heme d1. Dihydro-heme d1 + Acceptor <=> Heme d1 + Reduced acceptor (R12698). Catalysed by dihydro-heme d1 dehydrogenase: nirN (MspRI1_12180).
- UDP-glucose <=> D-Glucose 1-phosphate. UTP + D-Glucose 1-phosphate <=> Diphosphate + UDP-glucose (R00289, EC 2.7.7.9). Catalysed by UTP--glucose-1-phosphate uridylyltransferase: galU (MspRI1_24670).
- D-Fructose <=> D-Fructose 6-phosphate. ATP + D-Fructose <=> ADP + D-Fructose 6-phosphate (R00760, EC 2.7.1.4). Catalysed by fructokinase: mak (MspRI1_26910).
- Enzyme N6-(dihydrolipoyl)lysine + NAD+ <=> Enzyme N6-(lipoyl)lysine + NADH + H+ (R07618, EC 1.8.1.4). Catalysed by dihydrolipoyl dehydrogenase: MspRI1_09250, lpdA.

## Other genes on the map
- plsX (MspRI1_26480): phosphate acyltransferase [K03621; EC 2.3.1.274]
- MspRI1_08840: aryl carrier protein AsbD [K24111]

## Modules complete in this genome
- Valine/isoleucine biosynthesis, pyruvate => valine / 2-oxobutanoate => isoleucine (M00019)
- Cysteine biosynthesis, serine => cysteine (M00021)
- Shikimate pathway, phosphoenolpyruvate + erythrose-4P => chorismate (M00022)
- Tryptophan biosynthesis, chorismate => tryptophan (M00023)
- Histidine biosynthesis, PRPP => histidine (M00026)
- Ubiquinone biosynthesis, prokaryotes, chorismate (+ polyprenyl-PP) => ubiquinol (M00117)
- Threonine biosynthesis, aspartate => homoserine => threonine (M00018)
- Heme biosynthesis, plants and bacteria, glutamate => heme (M00121)
- Leucine biosynthesis, 2-oxoisovalerate => 2-oxoisocaproate (M00432)
- Petrobactin biosynthesis, spermidine => petrobactin (M01060)
